39498.0 (lanl/friendlyNets): Galactose metabolism
Organism: [Eubacterium] yurii
6 reactions and 6 genes.
The model file names no subsystems; reactions are grouped by the subsystem or pathway that their identifiers have in BiGG, VMH, KEGG or MetaCyc, so a group may be only a fragment of its pathway.

- D-Tagatose 6-phosphate + ATP → D-Tagatose 1,6-biphosphate + ADP + H+ in the cytosol. ATP:D-tagatose-6-phosphate 1-phosphotransferase (EC 2.7.1.11, 2.7.1.144, 2.7.1.56), encoded by SKC34717.1.
- UDP-glucose ⇌ UDP-galactose in the cytosol. UDPglucose 4-epimerase (EC 5.1.3.2), encoded by SKC35032.1 or SKC68258.1.
- UDP-glucose + D-Galactose 1-phosphate ⇌ UDP-galactose + Glucose-1-phosphate in the cytosol. UDPglucose:alpha-D-galactose-1-phosphate uridylyltransferase (EC 2.7.7.12), encoded by SKC42752.1.
- Sucrose + H2O → D-Glucose + D-Fructose in the cytosol. sucrose glucohydrolase (EC 3.2.1.10, 3.2.1.20, 3.2.1.48), encoded by SKC37524.1.
- D-Galactose 1-phosphate + UTP → PPi + UDP-galactose in the cytosol. UTP:alpha-D-galactose-1-phosphate uridylyltransferase (EC 2.7.7.10), encoded by SKC42752.1.
- N-Acetyl-D-galactosamine 6-phosphate + H2O ⇌ D-Galactosamine 6-phosphate + Acetate in the cytosol. N-Acetyl-D-galactosamine 6-phosphate amidohydrolase (EC 3.5.1.25), encoded by SKC39921.1.

Genes: SKC34717.1, SKC35032.1, SKC68258.1, SKC37524.1, SKC42752.1, SKC39921.1